One subsystem of KBase model GCF_000008305.1, a genome-scale metabolic model of Mesoplasma florum L1: 6 reactions and 3 genes.
The model file names no subsystems; reactions are grouped by the subsystem or pathway that their identifiers have in BiGG, VMH, KEGG or MetaCyc, so a group may be only a fragment of its pathway.

reaction | equation | compartment | EC | gene rule | PMID
Methylthioadenosine methylthioribohydrolase | H2O + 5-Methylthioadenosine ⇌ Adenine + 5-Methylthio-D-ribose | cytosol | 3.2.2.16, 3.2.2.9 | mtnN [Mfl372] | -
S-Adenosyl-L-homocysteine homocysteinylribohydrolase | H2O + S-Adenosyl-homocysteine ⇌ Adenine + S-Ribosylhomocysteine | cytosol | 3.2.2.9 | mtnN [Mfl372] | -
5-Methyltetrahydrofolate:L-homocysteine S-methyltransferase | Homocysteine + 5-Methyltetrahydrofolate → L-Methionine + Tetrahydrofolate | cytosol | 2.1.1.13 | - | -
ATP:L-methionine S-adenosyltransferase | H2O + ATP + L-Methionine → Phosphate + PPi + S-Adenosyl-L-methionine + H+ | cytosol | 2.5.1.6 | metK [Mfl240] | -
L-methionine:oxidized-thioredoxin S-oxidoreductase | H2O + L-Methionine + trdox ⇌ L-Methionine S-oxide + trdrd | cytosol | 1.8.4.13, 1.8.4.14 | msrA [Mfl050] | -
L-Cysteine hydrogen-sulfide-lyase (deaminating; pyruvate-forming) | NH3 + Pyruvate + H+ + H2S → H2O + L-Cysteine | cytosol | 4.1.99.1, 4.4.1.1, 4.4.1.28 | - | -

Genes: mtnN, metK, msrA

Subsystem: Cysteine and methionine metabolism